methylglyoxal degradation III in an organism or community that the file does not name
Subsystem of P_copri_DSM18205 (cumbof/muODE), a genome-scale metabolic model of an organism or community that the file does not name. It holds 27 reactions and 7 genes.

reaction | equation | compartment | EC | gene rule | PMID
Glycerol:NAD+ oxidoreductase | NAD + Glycerol ⇌ H+ + NADH + D-Glyceraldehyde | cytosol | 1.1.1.21 | NZ_GG662007_1_281 or NZ_GG662014_1_348 or NZ_GG662014_1_427 or NZ_GG662014_1_564 | -
Glycerol:NADP+ oxidoreductase | NADP + Glycerol ⇌ H+ + NADPH + D-Glyceraldehyde | cytosol | 1.1.1.21 | NZ_GG662007_1_281 or NZ_GG662013_1_160 or NZ_GG662014_1_341 or NZ_GG662014_1_348 or NZ_GG662014_1_427 or NZ_GG662014_1_533 or NZ_GG662014_1_564 | -
Xylitol:NADP+ oxidoreductase | NADP + Xylitol ⇌ H+ + NADPH + Xylose | cytosol | 1.1.1.21 | NZ_GG662014_1_341 or NZ_GG662014_1_348 or NZ_GG662014_1_533 or NZ_GG662014_1_564 | -
L-Arabitol:NAD+ 1-oxidoreductase | NAD + L-Lyxitol ⇌ H+ + NADH + L-Arabinose | cytosol | 1.1.1.21 | NZ_GG662014_1_341 or NZ_GG662014_1_348 or NZ_GG662014_1_533 or NZ_GG662014_1_564 | -
L-Arabitol:NADP+ 1-oxidoreductase | NADP + L-Lyxitol ⇌ H+ + NADPH + L-Arabinose | cytosol | 1.1.1.21 | NZ_GG662014_1_341 or NZ_GG662014_1_348 or NZ_GG662014_1_533 or NZ_GG662014_1_564 | -
D-Glucitol:NADP+ 1-oxidoreductase | NADP + Sorbitol ⇌ H+ + D-Glucose + NADPH | cytosol | 1.1.1.21 | NZ_GG662014_1_341 or NZ_GG662014_1_348 or NZ_GG662014_1_533 or NZ_GG662014_1_564 | -
Propane-1,2-diol:NAD+ 1-oxidoreductase | NADP + 1,2-Propanediol ⇌ H+ + NADPH + Lactaldehyde | cytosol | 1.1.1.21 | NZ_GG662014_1_341 or NZ_GG662014_1_348 or NZ_GG662014_1_533 or NZ_GG662014_1_564 | -
Lactaldehyde:NAD+ 1-oxidoreductase | NAD + Lactaldehyde ⇌ H+ + 2-Oxopropanal + NADH | cytosol | 1.1.1.21 | NZ_GG662014_1_341 or NZ_GG662014_1_348 or NZ_GG662014_1_533 or NZ_GG662014_1_564 | -
(R)-Lactaldehyde:NAD+ oxidoreductase | NAD + D-Lactaldehyde ⇌ H+ + 2-Oxopropanal + NADH | cytosol | 1.1.1.21 | NZ_GG662014_1_341 or NZ_GG662014_1_348 or NZ_GG662014_1_533 or NZ_GG662014_1_564 | -
aldose reductase (methylglyoxal) | H+ + NADPH + 2-Oxopropanal ⇌ NADP + Acetol | cytosol | 1.1.1.21 | NZ_GG662014_1_341 or NZ_GG662014_1_348 or NZ_GG662014_1_533 or NZ_GG662014_1_564 | -
Lactaldehyde:NAD+ 1-oxidoreductase | NAD + L-Lactaldehyde ⇌ H+ + 2-Oxopropanal + NADH | cytosol | 1.1.1.21 | NZ_GG662014_1_341 or NZ_GG662014_1_348 or NZ_GG662014_1_533 or NZ_GG662014_1_564 | -
Alditol:NAD+ 1-oxidoreductase | NAD + Alditol ⇌ H+ + NADH + Aldose | cytosol | 1.1.1.21 | NZ_GG662014_1_341 or NZ_GG662014_1_348 or NZ_GG662014_1_533 or NZ_GG662014_1_564 | -
Alditol:NADP+ 1-oxidoreductase | NADP + Alditol ⇌ H+ + NADPH + Aldose | cytosol | 1.1.1.21 | NZ_GG662014_1_341 or NZ_GG662014_1_348 or NZ_GG662014_1_533 or NZ_GG662014_1_564 | -
galactitol:NAD+ 1-oxidoreductase | H+ + NADH + Galactose ⇌ NAD + Dulcose | cytosol | 1.1.1.21 | NZ_GG662014_1_341 or NZ_GG662014_1_348 or NZ_GG662014_1_533 or NZ_GG662014_1_564 | -
galactitol:NADP+ 1-oxidoreductase | H+ + NADPH + Galactose ⇌ NADP + Dulcose | cytosol | 1.1.1.21 | NZ_GG662014_1_341 or NZ_GG662014_1_348 or NZ_GG662014_1_533 or NZ_GG662014_1_564 | -
galactitol:NAD+ 1-oxidoreductase | H+ + NADH + beta D-Galactose ⇌ NAD + Dulcose | cytosol | 1.1.1.21 | NZ_GG662014_1_341 or NZ_GG662014_1_348 or NZ_GG662014_1_533 or NZ_GG662014_1_564 | -
galactitol:NAD+ 1-oxidoreductase | H+ + NADH + alpha-D-Galactose ⇌ NAD + Dulcose | cytosol | 1.1.1.21 | NZ_GG662014_1_341 or NZ_GG662014_1_348 or NZ_GG662014_1_533 or NZ_GG662014_1_564 | -
galactitol:NADP+ 1-oxidoreductase | H+ + NADPH + beta D-Galactose ⇌ NADP + Dulcose | cytosol | 1.1.1.21 | NZ_GG662014_1_341 or NZ_GG662014_1_348 or NZ_GG662014_1_533 or NZ_GG662014_1_564 | -
galactitol:NADP+ 1-oxidoreductase | H+ + NADPH + alpha-D-Galactose ⇌ NADP + Dulcose | cytosol | 1.1.1.21 | NZ_GG662014_1_341 or NZ_GG662014_1_348 or NZ_GG662014_1_533 or NZ_GG662014_1_564 | -
xylitol:NADP+ oxidoreductase | NADP + Xylitol ⇌ H+ + NADPH + alpha-D-Xylose | cytosol | 1.1.1.21 | NZ_GG662014_1_341 or NZ_GG662014_1_348 or NZ_GG662014_1_533 or NZ_GG662014_1_564 | -
xylitol:NADP+ oxidoreductase | NADP + Xylitol ⇌ H+ + NADPH + beta-D-Xylose | cytosol | 1.1.1.21 | NZ_GG662014_1_341 or NZ_GG662014_1_348 or NZ_GG662014_1_533 or NZ_GG662014_1_564 | -
L-Arabitol:NAD+ 1-oxidoreductase | NAD + L-Lyxitol ⇌ H+ + NADH + beta-L-Arabinose | cytosol | 1.1.1.21 | NZ_GG662014_1_341 or NZ_GG662014_1_348 or NZ_GG662014_1_533 or NZ_GG662014_1_564 | -
L-Arabitol:NADP+ 1-oxidoreductase | NADP + L-Lyxitol ⇌ H+ + NADPH + beta-L-Arabinose | cytosol | 1.1.1.21 | NZ_GG662014_1_341 or NZ_GG662014_1_348 or NZ_GG662014_1_533 or NZ_GG662014_1_564 | -
L-Arabitol:NAD+ 1-oxidoreductase | NAD + L-Lyxitol ⇌ H+ + NADH + alpha-L-Arabinose | cytosol | 1.1.1.21 | NZ_GG662014_1_341 or NZ_GG662014_1_348 or NZ_GG662014_1_533 or NZ_GG662014_1_564 | -
L-Arabitol:NADP+ 1-oxidoreductase | NADP + L-Lyxitol ⇌ H+ + NADPH + alpha-L-Arabinose | cytosol | 1.1.1.21 | NZ_GG662014_1_341 or NZ_GG662014_1_348 or NZ_GG662014_1_533 or NZ_GG662014_1_564 | -
Propane-1,2-diol:NAD+ 1-oxidoreductase | NADP + (2S)-propane-1,2-diol ⇌ H+ + NADPH + L-Lactaldehyde | cytosol | 1.1.1.21 | NZ_GG662014_1_341 or NZ_GG662014_1_348 or NZ_GG662014_1_533 or NZ_GG662014_1_564 | -
Propane-1,2-diol:NAD+ 1-oxidoreductase | NADP + (R)-1,2-Propanediol ⇌ H+ + NADPH + D-Lactaldehyde | cytosol | 1.1.1.21 | NZ_GG662014_1_341 or NZ_GG662014_1_348 or NZ_GG662014_1_533 or NZ_GG662014_1_564 | -

Genes: NZ_GG662007_1_281, NZ_GG662014_1_348, NZ_GG662014_1_427, NZ_GG662014_1_564, NZ_GG662013_1_160, NZ_GG662014_1_341, NZ_GG662014_1_533